Amino sugar and nucleotide sugar metabolism in Bacteroides clarus
Subsystem of 626929.143 (emmamglass/ProbioticsAndWomensHealth), a genome-scale metabolic model of Bacteroides clarus. It holds 5 reactions.
The model file names no subsystems; reactions are grouped by the subsystem or pathway that their identifiers have in BiGG, VMH, KEGG or MetaCyc, so a group may be only a fragment of its pathway.

1. UDP-N-acetylmuramate:NADP+ oxidoreductase (rxn02285_c), EC 1.1.1.158, 1.3.1.98
   NADP + UDP-MurNAc <=> UDP-N-acetylglucosamine enolpyruvate + NADPH + H+  (cytosol)

2. Acetyl-CoA:D-glucosamine-1-phosphate N-acetyltransferase (rxn03638_c), EC 2.3.1.157
   D-Glucosamine1-phosphate + Acetyl-CoA => N-Acetyl-D-glucosamine1-phosphate + CoA + H+  (cytosol)

3. Acetyl-CoA:D-glucosamine-1-phosphate N-acetyltransferase (rxn33581_c), EC 2.3.1.157
   Acetyl-CoA + D-Glucosamine1-phosphate => 2-acetamido-2-deoxy-1-O-phosphonato-alpha-D-glucopyranose + CoA + H+  (cytosol)

4. N-acetylglucosamine-1-phosphate uridyltransferase (rxn28025_c), EC 2.7.7.23
   UTP + 2-acetamido-2-deoxy-1-O-phosphonato-alpha-D-glucopyranose <=> PPi + UDP-N-acetylglucosamine  (cytosol)

5. Phosphoenolpyruvate:Udp-N-Acetyl-D-Glucosamine 1-Carboxyvinyl-Transferase (rxn00461_c), EC 2.5.1.7
   UDP-N-acetylglucosamine + Phosphoenolpyruvate => UDP-N-acetylglucosamine enolpyruvate + Phosphate  (cytosol)